panGardnerella_vaginalis (korem-lab/pymgpipe): Drug metabolism
Organism: Gardnerella vaginalis
4 reactions.

1. Chloramphenicol Microbiota nitroreduction
   Chloramphenicol + H+ + NADPH <=> H2O + NADP+ + Nitrosochloramphenicol  (cytosol)

2. Clonazepam Microbiota nitroreduction
   Clonazepam + 3 H+ + 3 NADPH <=> 7-Aminoclonazepam + 2 H2O + 3 NADP+  (cytosol)

3. B-Galactosidase (Lactulose), Extracellular
   H2O + Lactulose => D-Fructose + D-Galactose  (extracellular space)

4. Nitrazepam Microbiota nitroreduction
   3 H+ + 3 NADPH + Nitrazepam, Benzalin, Neozepam <=> 7-Amino Nitrozepam + 2 H2O + 3 NADP+  (cytosol)